Cardiolipin Biosynthesis CL(11:0/13:0/i-17:0/19:0) (SMP0258258)

Organism: Mus musculus
Category: Metabolite Pathway / Metabolic

Description
Cardiolipin (CL) is an important component of the inner mitochondrial membrane where it constitutes about 20% of the total lipid composition. It is essential for the optimal function of numerous enzymes that are involved in mitochondrial energy metabolism (Wikipedia). Cardiolipin biosynthesis occurs mainly in the mitochondria, but there also exists an alternative synthesis route for CDP-diacylglycerol that takes place in the endoplasmic reticulum. This second route may supplement this pathway. All membrane-localized enzymes are coloured dark green in the image. First, dihydroxyacetone phosphate (or glycerone phosphate) from glycolysis is used by the cytosolic enzyme glycerol-3-phosphate dehydrogenase [NAD(+)] to synthesize sn-glycerol 3-phosphate. Second, the mitochondrial outer membrane enzyme glycerol-3-phosphate acyltransferase esterifies an acyl-group to the sn-1 position of sn-glycerol 3-phosphate to form 1-acyl-sn-glycerol 3-phosphate (lysophosphatidic acid or LPA). Third, the enzyme 1-acyl-sn-glycerol-3-phosphate acyltransferase converts LPA into phosphatidic acid (PA or 1,2-diacyl-sn-glycerol 3-phosphate) by esterifying an acyl-group to the sn-2 position of the glycerol backbone. PA is then transferred to the inner mitochondrial membrane to continue cardiolipin synthesis. Fourth, magnesium-dependent phosphatidate cytidylyltransferase catalyzes the conversion of PA into CDP-diacylglycerol. Fifth, CDP-diacylglycerol--glycerol-3-phosphate 3-phosphatidyltransferase synthesizes phosphatidylglycerophosphate (PGP). Sixth, phosphatidylglycerophosphatase and protein-tyrosine phosphatase dephosphorylates PGP to form phosphatidylglycerol (PG). Last, cardiolipin synthase catalyzes the synthesis of cardiolipin by transferring a phosphatidyl group from a second CDP-diacylglycerol to PG. It requires a divalent metal cation cofactor.

References
PMID 3027100, PMID 3755721, PMID 3015943, PMID 1721057, PMID 16682971, PMID 16141072